fatty acid beta-oxidation I in an organism or community that the file does not name
Subsystem of C_symbiosum (DriesClose/Validation-PaRMMoSaHN), a genome-scale metabolic model of an organism or community that the file does not name. It holds 60 reactions and 10 genes.

1. Succinyl-CoA:acetyl-CoA C-acyltransferase (rxn00598_c0), EC 2.3.1.9, 2.3.1.16
   CoA + 3-Oxoadipyl-CoA -> Acetyl-CoA + Succinyl-CoA  (cytosol)
   Genes: NOEMGP_10645 or NOEMGP_14215 or NOEMGP_15040

2. acetyl-CoA:propanoyl-CoA 2-C-acetyltransferase (rxn00676_c0), EC 2.3.1.9, 2.3.1.16
   Acetyl-CoA + Propionyl-CoA <-> CoA + 2-Methylacetoacetyl-CoA  (cytosol)
   Genes: NOEMGP_10645 or NOEMGP_14215 or NOEMGP_15040

3. butanoyl-CoA:acetyl-CoA C-butanoyltransferase (rxn00874_c0), EC 2.3.1.9, 2.3.1.16
   Acetyl-CoA + Butyryl-CoA <-> CoA + 3-Oxohexanoyl-CoA  (cytosol)
   Genes: NOEMGP_10645 or NOEMGP_14215 or NOEMGP_15040

4. (S)-Hydroxyhexanoyl-CoA:NAD+ oxidoreductase (rxn03249_c0), EC 1.1.1.35
   NAD + (S)-Hydroxyhexanoyl-CoA <-> H+ + NADH + 3-Oxohexanoyl-CoA  (cytosol)
   Genes: NOEMGP_10635 or NOEMGP_14205 or NOEMGP_15045

5. Octanoyl-CoA:acetyl-CoA C-acyltransferase (rxn02680_c0), EC 2.3.1.9, 2.3.1.16
   Acetyl-CoA + Octanoyl-CoA <-> CoA + 3-Oxodecanoyl-CoA  (cytosol)
   Genes: NOEMGP_10645 or NOEMGP_14215 or NOEMGP_15040

6. (S)-Hydroxydecanoyl-CoA:NAD+ oxidoreductase (rxn03244_c0), EC 1.1.1.35
   NAD + (S)-Hydroxydecanoyl-CoA <-> H+ + NADH + 3-Oxodecanoyl-CoA  (cytosol)
   Genes: NOEMGP_10635 or NOEMGP_14205 or NOEMGP_15045

7. myristoyl-CoA:acetylCoA C-myristoyltransferase (rxn02804_c0), EC 2.3.1.9, 2.3.1.16
   Acetyl-CoA + Myristoyl-CoA <-> CoA + 3-Oxopalmitoyl-CoA  (cytosol)
   Genes: NOEMGP_10645 or NOEMGP_14215 or NOEMGP_15040

8. (S)-3-Hydroxyhexadecanoyl-CoA:NAD+ oxidoreductase (rxn03239_c0), EC 1.1.1.35
   NAD + (S)-3-Hydroxyhexadecanoyl-CoA <-> H+ + NADH + 3-Oxopalmitoyl-CoA  (cytosol)
   Genes: NOEMGP_10635 or NOEMGP_14205 or NOEMGP_15045

9. Decanoyl-CoA:acetyl-CoA C-acyltransferase (rxn03243_c0), EC 2.3.1.9, 2.3.1.16
   Acetyl-CoA + Decanoyl-CoA <-> CoA + 3-Oxododecanoyl-CoA  (cytosol)
   Genes: NOEMGP_10645 or NOEMGP_14215 or NOEMGP_15040

10. (S)-3-Hydroxydodecanoyl-CoA:NAD+ oxidoreductase (rxn03242_c0), EC 1.1.1.35
   NAD + (S)-3-Hydroxydodecanoyl-CoA <-> H+ + NADH + 3-Oxododecanoyl-CoA  (cytosol)
   Genes: NOEMGP_10635 or NOEMGP_14205 or NOEMGP_15045

11. Hexanoyl-CoA:acetyl-CoA C-acyltransferase (rxn03248_c0), EC 2.3.1.9, 2.3.1.16
   Acetyl-CoA + Hexanoyl-CoA <-> CoA + 3-Oxooctanoyl-CoA  (cytosol)
   Genes: NOEMGP_10645 or NOEMGP_14215 or NOEMGP_15040

12. (S)-Hydroxyoctanoyl-CoA:NAD+ oxidoreductase (rxn03246_c0), EC 1.1.1.35
   NAD + (S)-Hydroxyoctanoyl-CoA <-> H+ + NADH + 3-Oxooctanoyl-CoA  (cytosol)
   Genes: NOEMGP_10635 or NOEMGP_14205 or NOEMGP_15045

13. rxn03796 (rxn03796_c0), EC 2.3.1.9, 2.3.1.16
   CoA + Benzoyl acetyl-CoA <-> H+ + Acetyl-CoA + Benzoyl-CoA  (cytosol)
   Genes: NOEMGP_10645 or NOEMGP_14215 or NOEMGP_15040

14. Acyl-CoA:acetyl-CoA C-acyltransferase (rxn05831_c0), EC 2.3.1.9, 2.3.1.16
   Acetyl-CoA + Acyl-CoA <-> CoA + 3-Oxoacyl-CoA  (cytosol)
   Genes: NOEMGP_10645 or NOEMGP_14215 or NOEMGP_15040

15. (3S)-3-Hydroxyacyl-CoA:NAD+ oxidoreductase (rxn06037_c0), EC 1.1.1.35
   NAD + (S)-3-Hydroxyacyl-CoA <-> H+ + NADH + 3-Oxoacyl-CoA  (cytosol)
   Genes: NOEMGP_10635 or NOEMGP_14205 or NOEMGP_15045

16. Lauroyl-CoA:acetyl-CoA C-acyltransferase (rxn06510_c0), EC 2.3.1.9, 2.3.1.16
   Acetyl-CoA + Lauroyl-CoA <-> CoA + 3-Oxotetradecanoyl-CoA  (cytosol)
   Genes: NOEMGP_10645 or NOEMGP_14215 or NOEMGP_15040

17. (S)-3-Hydroxytetradecanoyl-CoA:NAD+ oxidoreductase (rxn06777_c0), EC 1.1.1.35
   H+ + NADH + 3-Oxotetradecanoyl-CoA -> NAD + (S)-3-Hydroxytetradecanoyl-CoA  (cytosol)
   Genes: NOEMGP_10635 or NOEMGP_14205 or NOEMGP_15045

18. (S)-3-Hydroxytetradecanoyl-CoA hydro-lyase (rxn03241_c0), EC 4.2.1.74
   (S)-3-Hydroxytetradecanoyl-CoA <-> H2O + (2E)-Tetradecenoyl-CoA  (cytosol)
   Genes: NOEMGP_10640 or NOEMGP_10675 or NOEMGP_14210 or NOEMGP_15035

19. rxn07681 (rxn07681_c0), EC 2.3.1.9, 2.3.1.16
   Acetyl-CoA + OPC6-CoA <-> CoA + 3-Oxo-OPC8-CoA  (cytosol)
   Genes: NOEMGP_10645 or NOEMGP_14215 or NOEMGP_15040

20. rxn07680 (rxn07680_c0), EC 1.1.1.35
   NAD + 3-Hydroxy-OPC8-CoA <-> H+ + NADH + 3-Oxo-OPC8-CoA  (cytosol)
   Genes: NOEMGP_10635 or NOEMGP_14205 or NOEMGP_15045

21. rxn07685 (rxn07685_c0), EC 2.3.1.9, 2.3.1.16
   Acetyl-CoA + OPC4-CoA <-> CoA + 3-Oxo-OPC6-CoA  (cytosol)
   Genes: NOEMGP_10645 or NOEMGP_14215 or NOEMGP_15040

22. rxn07684 (rxn07684_c0), EC 1.1.1.35
   NAD + 3-Hydroxy-OPC6-CoA <-> H+ + NADH + 3-Oxo-OPC6-CoA  (cytosol)
   Genes: NOEMGP_10635 or NOEMGP_14205 or NOEMGP_15045

23. rxn07689 (rxn07689_c0), EC 2.3.1.9, 2.3.1.16
   Acetyl-CoA + (+)-7-Isojasmonic acid CoA <-> CoA + 3-Oxo-OPC4-CoA  (cytosol)
   Genes: NOEMGP_10645 or NOEMGP_14215 or NOEMGP_15040

24. rxn07688 (rxn07688_c0), EC 1.1.1.35
   NAD + 3-Hydroxy-OPC4-CoA <-> H+ + NADH + 3-Oxo-OPC4-CoA  (cytosol)
   Genes: NOEMGP_10635 or NOEMGP_14205 or NOEMGP_15045

25. rxn07727 (rxn07727_c0), EC 2.3.1.9, 2.3.1.16
   Acetyl-CoA + (4Z,7Z,10Z,13Z,16Z,19Z)-Docosahexaenoyl-CoA <-> CoA + (6Z,9Z,12Z,15Z,18Z,21Z)-3-Oxotetracosahexa-6,9,12,15,18,21-enoyl-CoA  (cytosol)
   Genes: NOEMGP_10645 or NOEMGP_14215 or NOEMGP_15040

26. rxn07743 (rxn07743_c0), EC 2.3.1.9, 2.3.1.16
   Acetyl-CoA + (4Z,7Z,10Z,13Z,16Z)-Docosapentaenoyl-CoA <-> CoA + (6Z,9Z,12Z,15Z,18Z)-3-Oxotetracosapenta-6,9,12,15,18-enoyl-CoA  (cytosol)
   Genes: NOEMGP_10645 or NOEMGP_14215 or NOEMGP_15040

27. 7-methyl-3-oxo-6-octenoyl-CoA:acetyl-CoA C-acyltransferase (rxn07880_c0), EC 2.3.1.9, 2.3.1.16
   CoA + 7-Methyl-3-oxo-6-octenoyl-CoA <-> Acetyl-CoA + 5-Methylhex-4-enoyl-CoA  (cytosol)
   Genes: NOEMGP_10645 or NOEMGP_14215 or NOEMGP_15040

28. 3-methylcrotonyl-CoA:acetyl-CoA C-acyltransferase (rxn07884_c0), EC 2.3.1.9, 2.3.1.16
   CoA + 5-Methyl-3-oxo-4-hexenoyl-CoA <-> H+ + Acetyl-CoA + Dimethylacryloyl-CoA  (cytosol)
   Genes: NOEMGP_10645 or NOEMGP_14215 or NOEMGP_15040

29. 3-Hydroxyisopentyl-CoA hydro-lyase (rxn02888_c0), EC 4.2.1.17
   3-Hydroxyisovaleryl-CoA <-> H2O + H+ + Dimethylacryloyl-CoA  (cytosol)
   Genes: NOEMGP_10640 or NOEMGP_10675 or NOEMGP_14210 or NOEMGP_15035

30. (S)-3-Hydroxybutanoyl-CoA:NAD+ oxidoreductase (rxn01451_c0), EC 1.1.1.35
   NAD + (S)-3-Hydroxybutyryl-CoA <-> H+ + NADH + Acetoacetyl-CoA  (cytosol)
   Genes: NOEMGP_10635 or NOEMGP_14205 or NOEMGP_15045

31. 3-Hydroxypropionyl-CoA hydro-lyase (rxn02181_c0), EC 4.2.1.116
   3-Hydroxypropanoyl-CoA <-> H2O + Acrylyl-CoA  (cytosol)
   Genes: NOEMGP_10640 or NOEMGP_10675 or NOEMGP_14210 or NOEMGP_15035

32. (S)-3-Hydroxydodecanoyl-CoA hydro-lyase (rxn02911_c0), EC 4.2.1.74
   (S)-3-Hydroxydodecanoyl-CoA <-> H2O + (2E)-Dodecenoyl-CoA  (cytosol)
   Genes: NOEMGP_10640 or NOEMGP_10675 or NOEMGP_14210 or NOEMGP_15035

33. (2S,3S)-3-Hydroxy-2-methylbutanoyl-CoA hydro-liase (rxn02934_c0), EC 4.2.1.17
   2-methyl-3-hydroxy-butyryl-CoA <-> H2O + Tiglyl-CoA  (cytosol)
   Genes: NOEMGP_10640 or NOEMGP_10675 or NOEMGP_14210 or NOEMGP_15035

34. Enoyl-CoA-hydratase-1 (rxn13450_c0), EC 4.2.1.17
   H2O + H+ + Tiglyl-CoA <-> 3-Hydroxy-2-methyl-butyryl-CoA  (cytosol)
   Genes: NOEMGP_10640 or NOEMGP_10675 or NOEMGP_14210 or NOEMGP_15035

35. (S)-3-Hydroxyisobutyryl-CoA hydro-lyase (rxn02949_c0), EC 4.2.1.17
   H2O + Methacrylyl-CoA <-> (S)-3-Hydroxyisobutyryl-CoA  (cytosol)
   Genes: NOEMGP_10640 or NOEMGP_10675 or NOEMGP_14210 or NOEMGP_15035

36. (S)-3-Hydroxyhexadecanoyl-CoA hydro-lyase (rxn03240_c0), EC 4.2.1.74
   (S)-3-Hydroxyhexadecanoyl-CoA <-> H2O + (2E)-Hexadecenoyl-CoA  (cytosol)
   Genes: NOEMGP_10640 or NOEMGP_10675 or NOEMGP_14210 or NOEMGP_15035

37. (S)-Hydroxydecanoyl-CoA hydro-lyase (rxn03245_c0), EC 4.2.1.74
   (S)-Hydroxydecanoyl-CoA <-> H2O + (2E)-Decenoyl-CoA  (cytosol)
   Genes: NOEMGP_10640 or NOEMGP_10675 or NOEMGP_14210 or NOEMGP_15035

38. (S)-Hydroxyoctanoyl-CoA hydro-lyase (rxn03247_c0), EC 4.2.1.74
   (S)-Hydroxyoctanoyl-CoA <-> H2O + (2E)-Octenoyl-CoA  (cytosol)
   Genes: NOEMGP_10640 or NOEMGP_10675 or NOEMGP_14210 or NOEMGP_15035

39. (S)-Hydroxyhexanoyl-CoA hydro-lyase (rxn03250_c0), EC 4.2.1.74
   (S)-Hydroxyhexanoyl-CoA <-> H2O + (2E)-Hexenoyl-CoA  (cytosol)
   Genes: NOEMGP_10640 or NOEMGP_10675 or NOEMGP_14210 or NOEMGP_15035

40. 3alpha,7alpha,24-trihydroxy-5beta-cholestanoyl-CoA:NAD+ oxidoreductase (rxn03287_c0), EC 1.1.1.35
   NAD + 3alpha,7alpha,24-Trihydroxy-5beta-cholestanoyl-CoA <-> H+ + NADH + 3alpha,7alpha-Dihydroxy-5beta-24-oxocholestanoyl-CoA  (cytosol)
   Genes: NOEMGP_10635 or NOEMGP_14205 or NOEMGP_15045

41. acetyl-CoA C-acyltransferase, putative / 3-ketoacyl-CoA thiolase, putative (rxn03288_c0), EC 2.3.1.9, 2.3.1.16
   CoA + 3alpha,7alpha-Dihydroxy-5beta-24-oxocholestanoyl-CoA -> Propionyl-CoA + Chenodeoxyglycocholoyl-CoA  (cytosol)
   Genes: NOEMGP_10645 or NOEMGP_14215 or NOEMGP_15040

42. 3alpha,7alpha,12alpha,24-tetrahydroxy-5beta-cholestanoyl-CoA:NAD+ oxidoreductase (rxn03289_c0), EC 1.1.1.35
   NAD + 3alpha,7alpha,12alpha,24-Tetrahydroxy-5beta-cholestanoyl-CoA <-> H+ + NADH + 3alpha,7alpha,12alpha-Trihydroxy-5beta-24-oxocholestanoyl-CoA  (cytosol)
   Genes: NOEMGP_10635 or NOEMGP_14205 or NOEMGP_15045

43. 3alpha,7alpha,12alpha,24-tetrahydroxy-5beta-cholestanoyl-CoA:NAD+ oxidoreductase (rxn15495_c0), EC 1.1.1.35
   NAD + (24R,25R)-3alpha,7alpha,12alpha,24-Tetrahydroxy-5beta-cholestan-26- oyl-CoA <-> H+ + NADH + 3alpha,7alpha,12alpha-Trihydroxy-5beta-24-oxocholestanoyl-CoA  (cytosol)
   Genes: NOEMGP_10635 or NOEMGP_14205 or NOEMGP_15045

44. (3S)-3-Hydroxyacyl-CoA:NAD+ oxidoreductase (rxn03860_c0), EC 1.1.1.35
   NAD + (Hydroxymethylphenyl)succinyl-CoA <-> H+ + NADH + Benzoylsuccinyl-CoA  (cytosol)
   Genes: NOEMGP_10635 or NOEMGP_14205 or NOEMGP_15045

45. cis-2-Methyl-5-isopropylhexa-2,5-dienoyl-CoA hydro-lyase (rxn04274_c0), EC 4.2.1.17
   H2O + cis-2-Methyl-5-isopropylhexa-2,5-dienoyl-CoA <-> 3-Hydroxy-2,6-dimethyl-5-methylene-heptanoyl-CoA  (cytosol)
   Genes: NOEMGP_10640 or NOEMGP_10675 or NOEMGP_14210 or NOEMGP_15035

46. trans-2-Methyl-5-isopropylhexa-2,5-dienoyl-CoA hydro-lyase (rxn04275_c0), EC 4.2.1.17
   H2O + trans-2-Methyl-5-isopropylhexa-2,5-dienoyl-CoA <-> 3-Hydroxy-2,6-dimethyl-5-methylene-heptanoyl-CoA  (cytosol)
   Genes: NOEMGP_10640 or NOEMGP_10675 or NOEMGP_14210 or NOEMGP_15035

47. (S)-3-hydroxyacyl-CoA:NAD+ oxidoreductase (rxn04750_c0), EC 1.1.1.35
   H+ + NADH + 3-Oxoadipyl-CoA -> NAD + (3S)-3-Hydroxyadipyl-CoA  (cytosol)
   Genes: NOEMGP_10635 or NOEMGP_14205 or NOEMGP_15045

48. (3S)-3-hydroxyacyl-CoA hydro-lyase (rxn04751_c0), EC 4.2.1.17
   H2O + 5-Carboxy-2-pentenoyl-CoA <-> H+ + (3S)-3-Hydroxyadipyl-CoA  (cytosol)
   Genes: NOEMGP_10640 or NOEMGP_10675 or NOEMGP_14210 or NOEMGP_15035

49. (3S)-3-Hydroxyacyl-CoA hydro-lyase (rxn06216_c0), EC 4.2.1.74
   (S)-3-Hydroxyacyl-CoA <-> H2O + trans-2-Enoyl-CoA  (cytosol)
   Genes: NOEMGP_10640 or NOEMGP_10675 or NOEMGP_14210 or NOEMGP_15035

50. (3R)-3-Hydroxyacyl-CoA hydro-lyase (rxn06347_c0), EC 4.2.1.17
   (R)-3-Hydroxyacyl-CoA <-> H2O + cis-2,3-Dehydroacyl-CoA  (cytosol)
   Genes: NOEMGP_10640 or NOEMGP_10675 or NOEMGP_14210 or NOEMGP_15035

51. rxn07679 (rxn07679_c0), EC 4.2.1.74
   3-Hydroxy-OPC8-CoA <-> H2O + trans-2-Enoyl-OPC8-CoA  (cytosol)
   Genes: NOEMGP_10640 or NOEMGP_10675 or NOEMGP_14210 or NOEMGP_15035

52. rxn07683 (rxn07683_c0), EC 4.2.1.74
   3-Hydroxy-OPC6-CoA <-> H2O + trans-2-Enoyl-OPC6-CoA  (cytosol)
   Genes: NOEMGP_10640 or NOEMGP_10675 or NOEMGP_14210 or NOEMGP_15035

53. rxn07687 (rxn07687_c0), EC 4.2.1.74
   3-Hydroxy-OPC4-CoA <-> H2O + trans-2-Enoyl-OPC4-CoA  (cytosol)
   Genes: NOEMGP_10640 or NOEMGP_10675 or NOEMGP_14210 or NOEMGP_15035

54. 3-hydroxy-5-methylhex-4-enoyl-CoA hydro-lyase (rxn07882_c0), EC 4.2.1.17
   H2O + (2E)-5-Methylhexa-2,4-dienoyl-CoA <-> 3-Hydroxy-5-methylhex-4-enoyl-CoA  (cytosol)
   Genes: NOEMGP_10640 or NOEMGP_10675 or NOEMGP_14210 or NOEMGP_15035

55. 3-hydroxy-5-methylhex-4-enoyl-CoA:NAD+ oxidoreductase (rxn07883_c0), EC 1.1.1.35
   NAD + 3-Hydroxy-5-methylhex-4-enoyl-CoA <-> H+ + NADH + 5-Methyl-3-oxo-4-hexenoyl-CoA  (cytosol)
   Genes: NOEMGP_10635 or NOEMGP_14205 or NOEMGP_15045

56. 3-hydroxyacyl-CoA dehydratase (3-hydroxyoctadecanoyl-CoA) (rxn08413_c0), EC 4.2.1.17
   (S)-3-Hydroxyoctadecanoyl-CoA <-> H2O + (2E)-Octadecenoyl-CoA  (cytosol)
   Genes: NOEMGP_10640 or NOEMGP_10675 or NOEMGP_14210 or NOEMGP_15035

57. 3-hydroxyacyl-CoA dehydrogenase (3-oxooctadecanoyl-CoA) (rxn08700_c0), EC 1.1.1.35
   NAD + (S)-3-Hydroxyoctadecanoyl-CoA -> H+ + NADH + 3-Oxostearoyl-CoA  (cytosol)
   Genes: NOEMGP_10635 or NOEMGP_14205 or NOEMGP_15045

58. 3-ketoacyl-CoA thiolase (rxn08767_c0), EC 2.3.1.9, 2.3.1.16
   CoA + 3-Oxostearoyl-CoA -> H+ + Acetyl-CoA + Palmitoyl-CoA  (cytosol)
   Genes: NOEMGP_10645 or NOEMGP_14215 or NOEMGP_15040

59. Enoyl-CoA hydratase (rxn11152_c0), EC 4.2.1.17
   H2O + H+ + Methacrylyl-CoA <-> 3-Hydroxyisobutyryl-CoA  (cytosol)
   Genes: NOEMGP_10640 or NOEMGP_10675 or NOEMGP_14210 or NOEMGP_15035

60. 3-Hydroxy-2-methylpropanoate:NAD+ oxidoreductase (rxn15510_c0), EC 1.1.1.35
   NAD + (2R)-3-hydroxy-2-methylpropanoate <-> H+ + NADH + (2S)-2-methyl-3-oxopropanoate  (cytosol)
   Genes: NOEMGP_10635 or NOEMGP_14205 or NOEMGP_15045

Genes: NOEMGP_10645, NOEMGP_14215, NOEMGP_15040, NOEMGP_10635, NOEMGP_14205, NOEMGP_15045, NOEMGP_10640, NOEMGP_10675, NOEMGP_14210, NOEMGP_15035